One subsystem of AGORA2 Stenotrophomonas maltophilia AU12 09, a genome-scale metabolic model of Stenotrophomonas maltophilia AU12 09, version 2.01: 4 reactions and 6 genes.

- Adenine + 5-Phospho-alpha-D-ribose 1-diphosphate → AMP + Diphosphate in the cytosol. Adenine Phosphoribosyltransferase (EC 2.4.2.7, 2.4.2.8), encoded by C405_RS13875 or WP_005416213.1.
- Guanine + 5-Phospho-alpha-D-ribose 1-diphosphate → GMP + Diphosphate in the cytosol. Guanine Phosphoribosyltransferase (EC 2.4.2.22, 2.4.2.7, 2.4.2.8), encoded by WP_005418223.1 or C405_RS07695.
- Hypoxanthine + 5-Phospho-alpha-D-ribose 1-diphosphate → IMP + Diphosphate in the cytosol. Hypoxanthine Phosphoribosyltransferase (Hypoxanthine) (EC 2.4.2.8), encoded by WP_005418223.1 or C405_RS07695.
- 5-Phospho-alpha-D-ribose 1-diphosphate + uracil → Diphosphate + UMP in the cytosol. uracil phosphoribosyltransferase (EC 2.4.2.9), encoded by (C405_RS14200 or WP_005416149.1) and unknown gene.

Genes: C405_RS13875, WP_005416213.1, WP_005418223.1, C405_RS07695, C405_RS14200, WP_005416149.1

Subsystem: Nucleotide salvage pathway